One subsystem of FNEB6-bin-2 (celawson87/reverseEcology), a genome-scale metabolic model of an organism or community that the file does not name: 3 reactions and 6 genes.
The model file names no subsystems; reactions are grouped by the subsystem or pathway that their identifiers have in BiGG, VMH, KEGG or MetaCyc, so a group may be only a fragment of its pathway.

1. L tyrosine carboxy lyase tyramine forming, EC 4.1.1.25, 4.1.1.28
   H+ + L-Tyrosine → CO2 + Tyramine  (cytosol)
   Genes: FNEB6-bin-2_CDS_2881 or FNEB6-bin-2_CDS_2523

2. 3 4 Dihydroxy L phenylalanine carboxy lyase, EC 4.1.1.25, 4.1.1.28
   H+ + L-Dopa ⇌ CO2 + Dopamine  (cytosol)
   Genes: FNEB6-bin-2_CDS_2523

3. 3,4-Dihydroxyphenylethyleneglycol:NAD+ oxidoreductase, EC 1.1.1.1
   NAD + 3,4-Dihydroxyphenylethyleneglycol ⇌ NADH + H+ + 3,4-Dihydroxymandelaldehyde  (cytosol)
   Genes: FNEB6-bin-2_CDS_2811 or FNEB6-bin-2_CDS_3130 or FNEB6-bin-2_CDS_3344 or FNEB6-bin-2_CDS_3275

Subsystem: Tyrosine metabolism